iCN718 strain model 509173.8: Aminophosphonate metabolism
Organism: Acinetobacter baumannii strain 509173.8
3 reactions and 5 genes.

- 2-Aminoethylphosphonate + Pyruvate <=> Phosphonoacetaldehyde + L-Alanine in the cytosol. 2 aminoethylphosphonate pyruvate transaminase (EC 2.6.1.37), encoded by ABAYE2318.
- Phosphonoacetaldehyde + H2O <=> Acetaldehyde + Phosphate in the cytosol. Phosphonoacetaldehyde hydrolase (EC 3.11.1.1), encoded by ABAYE2317.
- 2-Aminoethylphosphonate + N-acylsphingosine <=> CMP C9H12N3O8P + Ceramide 1-phosphate(2-) in the cytosol. CERMT, encoded by ABAYE1103 or ABAYE3258 or ABAYE3750.